bin_148 (David-Lee86/min-com-choc): 5-methylbenzimidazolyl adenosylcobamide biosynthesis from adenosylcobinamide-GDP
Organism: an organism or community that the file does not name
3 reactions and 6 genes.

1. RXN-19306
   β-nicotinate D-ribonucleotide + 5-methylbenzimidazole -> 5-methylbenzimidazole ribotide phosphate + nicotinate + H+  (cytosol)
   Genes: bin_148_contig14_124971_125969_-

2. RXN-19307
   adenosylcobinamide-GDP + 5-methylbenzimidazole ribotide phosphate -> Coα-[α-(5-methylbenzimidazolyl)]-Coβ-adenosylcobamide 5'-phosphate + GMP + H+  (cytosol)
   Genes: (bin_148_contig14_124106_124384_-) or (bin_148_contig14_124345_124974_-)

3. RXN-19324
   Coα-[α-(5-methylbenzimidazolyl)]-Coβ-adenosylcobamide 5'-phosphate + H2O -> Coα-[α-(5-methylbenzimidazolyl)]-Coβ-adenosylcobamide + phosphate  (cytosol)
   Genes: (bin_148_contig17_32508_32747_-) or (bin_148_contig17_32887_33327_-) or (bin_148_contig8_131233_131970_-)

Genes: bin_148_contig14_124971_125969_-, bin_148_contig14_124106_124384_-, bin_148_contig14_124345_124974_-, bin_148_contig17_32508_32747_-, bin_148_contig17_32887_33327_-, bin_148_contig8_131233_131970_-